One subsystem of AGORA2 Bacteroides sp 3 1 40A, a genome-scale metabolic model of Bacteroides sp 3 1 40A, version 2.01: 441 reactions and 109 genes.

reaction | equation | compartment | EC | gene rule | PMID
Demand for ATP, Cytosolic | ATP + H2O => ADP + H+ + phosphate | cytosol | - | - | -
DNA replication | => DNA replication | cytosol | - | 469593.3.peg.1083 or 469593.3.peg.1089 or 469593.3.peg.1094 or 469593.3.peg.1214 or 469593.3.peg.1293 or (469593.3.peg.1331 and 469593.3.peg.4737) or (469593.3.peg.1637 and 469593.3.peg.4316 and 469593.3.peg.4320 and 469593.3.peg.4321) or 469593.3.peg.1773 or 469593.3.peg.1865 or 469593.3.peg.2208 or 469593.3.peg.2315 or (469593.3.peg.2748 and 469593.3.peg.516) or 469593.3.peg.3329 or (469593.3.peg.3424 and 469593.3.peg.3954) or (469593.3.peg.3606 and 469593.3.peg.4836) or 469593.3.peg.3907 or 469593.3.peg.4631 or 469593.3.peg.478 or 469593.3.peg.559 or 469593.3.peg.612 or 469593.3.peg.675 or 469593.3.peg.792 | -
Protein biosynthesis | => Protein biosynthesis | cytosol | - | 469593.3.peg.1006 and 469593.3.peg.1064 and 469593.3.peg.1065 and 469593.3.peg.1102 and 469593.3.peg.1253 and 469593.3.peg.1510 and 469593.3.peg.158 and 469593.3.peg.1621 and 469593.3.peg.164 and 469593.3.peg.165 and 469593.3.peg.166 and 469593.3.peg.170 and 469593.3.peg.171 and 469593.3.peg.173 and 469593.3.peg.174 and 469593.3.peg.175 and 469593.3.peg.176 and 469593.3.peg.177 and 469593.3.peg.179 and 469593.3.peg.180 and 469593.3.peg.181 and 469593.3.peg.182 and 469593.3.peg.183 and 469593.3.peg.184 and 469593.3.peg.185 and 469593.3.peg.186 and 469593.3.peg.187 and 469593.3.peg.188 and 469593.3.peg.1888 and 469593.3.peg.189 and 469593.3.peg.1891 and 469593.3.peg.1892 and 469593.3.peg.190 and 469593.3.peg.191 and 469593.3.peg.192 and 469593.3.peg.193 and 469593.3.peg.194 and 469593.3.peg.197 and 469593.3.peg.198 and 469593.3.peg.199 and 469593.3.peg.201 and 469593.3.peg.2585 and 469593.3.peg.2662 and 469593.3.peg.2698 and 469593.3.peg.2875 and 469593.3.peg.3156 and 469593.3.peg.3315 and 469593.3.peg.3316 and 469593.3.peg.3317 and 469593.3.peg.3417 and 469593.3.peg.3467 and 469593.3.peg.3470 and 469593.3.peg.3723 and 469593.3.peg.3826 and 469593.3.peg.3976 and 469593.3.peg.4028 and 469593.3.peg.409 and 469593.3.peg.4654 and 469593.3.peg.4659 and 469593.3.peg.4660 and 469593.3.peg.4661 and 469593.3.peg.4700 and 469593.3.peg.4794 and 469593.3.peg.49 and 469593.3.peg.512 and 469593.3.peg.611 and 469593.3.peg.83 and 469593.3.peg.836 and 469593.3.peg.881 and 469593.3.peg.963 and 469593.3.peg.97 | -
RNA transcription | => RNA transcription | cytosol | - | 469593.3.peg.1001 and 469593.3.peg.1090 and 469593.3.peg.167 and 469593.3.peg.168 and 469593.3.peg.200 and 469593.3.peg.4012 and 469593.3.peg.4686 and 469593.3.peg.653 and 469593.3.peg.839 | -
Boundary reactions, cytosol, leaves the system: 4-Hydroxy-benzyl alcohol; S-Adenosyl-4-methylthio-2-oxobutanoate; Biotin; 5-Deoxyadenosine; KDO(2)-lipid IV(A) with laurate; Protoheme; [ThiS protein].
Boundary reactions, cytosol, both ways: 4,5-dihydroxy-2,3-pentanedione; Produced biomass; 5,6-Dimethylbenzimidazole; Sulfur; Thiocarboxy-[ThiS protein].
Boundary reactions, extracellular space, both ways: 1-hydroxy S-ibuprofen; 1-hydroxy S-ibuprofen-glucuronide; 1-OH-midazolam-glucuronide; 1-OH-midazolam; 2-hydroxy-atorvastatin-acid / ortho-hydroxy-atorvastatin acid; 2-hydroxy-atorvastatin-acyl-glucuronide; 2-hydroxy-atorvastatin-lactone / ortho-hydroxy-atorvastatin lactone; 2-hydroxy-atorvastatin-lactone-glucuronide; 2-hydroxy-S-ibuprofen; 2-hydroxy S-ibuprofen-glucuronide; 2-Hydroxycarbamazepine; 2-Hydroxy Carbamazepine Glucuronide; 2-Hydroxymetronidazole; 2-Hydroxymetronidazole Glucuronide; 3-hydroxy S-ibuprofen; 3-hydroxy S-ibuprofen-glucuronide; 3-methoxy-acetaminophen; 3-Hydroxycarbamazepine; 3-Hydroxy Carbamazepine Glucuronide; 3-Hydroxydesloratadine; 3-Hydroxydesloratadine Glucuronide; 3-Hydroxy N-Desethylamiodarone (3-Hydroxy_MDEA) (M8); 3-Hydroxy N-Desethylamiodarone Glucuronide (3-Hydroxy_MDEA_Glc) (M15); 3-Hydroxymorphinan; 3-Hydroxymorphinan O-Glucuronide; 4-Dehydroxytempol; 4-Dehydroxytempol 1-O-Glucuronide; 4-OH-midazolam-glucuronide; 4-Hydroxydiclofenac; 4-Hydroxydiclofenac Glucuronide; 4-Hydroxybenzyl Ketoprofen; 4-Hydroxybenzyl Ketoprofen Glucuronide; 4-Hydroxy Levamisole (M1); 4-Hydroxy Levamisole Glucuronide; 4-Hydroxymethamphetamine; 4-Hydroxymethamphetamine Glucuronide; 4-Hydroxypropanolol; 4-Hydroxypropranolol Glucuronide; 4-Hydroxytriazolam; 4-Hydroxy Triazolam Glucuronide; 4-Hydroxyvoriconazole; 4-Hydroxyvoriconazole Glucuronide; 4-OH-midazolam; 5-Hydroxy-Sulfapyridine; 5-Hydroxy-Sulfapyridine-O-Glucuronide; 5-hydroxy-fluvastatin; 5-hydroxy-fluvastatin-glucuronide; 6-beta-OH-gliclazide; 6-beta-OH-gliclazide-glucuronide; 6-hydroxy-fluvastatin; 6-hydroxy-fluvastatin-glucuronide; 7-Aminoclonazepam; 7-beta-OH-gliclazide; 7-beta-OH-gliclazide-glucuronide; 7-hydroxy-Efavirenz; 7-hydroxy-Efavirenz Glucuronide; 8,14-Dihydroxyefavirenz; 8,14-Dihydroxyefavirenz Glucuronide; 8-hydroxy-Efavirenz; 8-hydroxy-Efavirenz Glucuronide; chenodeoxycholate; N-Hydroxylated Phenacetin; N-Hydroxylated Phenacetin Glucuronide; R-6-Hydroxywarfarin; R-6-Hydroxywarfarin Glucuronate; R-7-Hydroxywarfarin; R-7-Hydroxy Warfarin Glucuronate; R-8-Hydroxywarfarin; R-8-Hydroxywarfarin Glucuronate; S-4-Hydroxywarfarin; S-4-Hydroxywarfarin Glucuronate; S-6-Hydroxywarfarin; S-6-Hydroxywarfarin Glucuronate; Acetate; Acetyl 4-Aminobenzoylglycine; Acetyl 4-Aminobenzoylglycine Glucuronide; acetaminophen/ paracetamol; Acetaminophen Glucuronide; Acetaminophen glucuronide; Adenosine; Adenosylcobalamin; 4-Hydroxyalprazolam; 4-Hydroxyalprazolam Glucuronide; Alpha-Hydroxyalprazolam; Alpha-Hydroxyalprazolam Glucuronide; Desmethylalfentanil (AM14); Desmethylalfentanil Glucuronide (AM14 Glucuronide); AM1c (cyclosporine); AM1c-glucuronide (cyclosporine); N-(4-Hydroxyphenyl)Propanamide (AM5); N-(4-Hydroxyphenyl)Propanamide Glucuronide (AM5 Glucuronide); Desmethylnoralfentanil (AM6); Desmethylnoralfentanil Glucuronide (AM6 Glucuronide); Amiodarone; Carboxylamiodarone (M12); Carboxylamiodarone Glucuronide (M19); Amiodarone Glucuronide (M16); 4-Aminobenzoylglycine; 4-Aminobenzoylglycine Glucuronide; Oxidation Product Of M3 M6; Amantadine M6 Glucuronide; 7-Amino Nitrozepam; L-arabinose; Arabinotriose; Arsenobetaine; atorvastatin-acid; atorvastatin-acyl-glucuronide / G2; atorvastatin-ether-glucuronide -G1; atorvastatin-lactone; atorvastatin-lactone-ether-glucuronide / G3; (Bis-(P-Hydroxyphenyl)-Pyridyl-2-Methane; Bis-(P-Hydroxy-Phenyl)-Pyridyl-2-Methane Glucuronide; BILR 355; BILR M10; BILR M12; BILR M14; BILR M15; BILR M16; BILR M7; Brivudine; Bosentan; Bosentan Glucuronide; (E)-5-(2-Bromovinyl)Uracil; benzoate; Benzoic Acid Glucuronide; calcium(2+); S-carboxy ibuprofen; S-carboxy ibuprofen glucuronide; Cob(I)alamin; Cob(II)alamin; Carbamazepine; Carbamazepine Glucuronide; Cadmium; CD6168; CD6168 Glucuronide; Chloramphenicol; Chloramphenicol 3-Glucuronide; Cholate; Chloride; Celecoxib; Carboxycelecoxib; Carboxycelecoxib Glucuronide; Celecoxib Glucuronide; Clopidogrel Carboxylic Acid; Clopidogrel Acyl-Beta-D-Glucuronide; Carbon dioxide; Co2+; chromate; cerivastatin-M1; cerivastatin-M23.
Boundary reactions, extracellular space, both ways: crotonobetaine; Cu2+; cerivastatin-M1-glucuronide; cerivastatin-M23-glucuronide; Cytidine; Clonazepam; Deaminated Amiodarone (M5); Deaminated Amiodarone Glucuronide (M14); 2-deoxyadenosine; Diclofenac; Diclofenac Acyl Glucuronide; Deoxycytidine; Di-N-Desethylamiodarone (DDEA); Di-N-Desethylamiodarone Glucuronide Conjugate (DDEA_Glc); Desmethylastemizole; Desmethylastemozole Glucuronide; Gemcitabine; 2,2-Difluorodeoxyuridine; glycochenodeoxycholate; Deoxyguanosine; Digoxin; Digoxin 16-Glucuronide; Deoxyinosine; Deleobuvir; Deleobuvir Glucuronide; 5-O-Desmethyl Donepezil; 6-O-Desmethyldonepezil; Donepezil Metabolite M11; Donepezil Metabolite M12; Donepezil Metabolite M13; Donepezil Metabolite M14; Donepezil Metabolite M9; Etravarine Dihydroxylated (M4, M5, M6); Etravarine Dihydroxylated Glucuronide; Dihydroxyvoriconazole; Dihydroxyvoriconazole Glucuronide; 2-deoxy-D-ribose; Deoxyuridine; Dextrorphan; Dextrorphan O-Glucuronide; Efavirenz; Efavirenz Glucuronide; Eltrombopag; Eltrombopag Glucuronide (M2); Eltrombopag M3 (Glucuronide Conjugate); Eltrombopag M4 (Glucuronide Conjugate); Estradiol c; 17beta-estradiol 3-glucosiduronic acid; Estriol c; 16-Glucuronide-estriol; Estrone cytosol; estrone 3-glucosiduronic acid; Ezetimibe; Ezetimibe Glucuronide; Fe2+; Fe3+; Formate; D-Fructose; Fumarate; fluvastatin; fluvstatin-glucuronide; des-isopropyl-dihydro-fluvastatin-tetranor; des-isopropyl-dihydro-fluvastatin-tetranor-glucuronide; D-Galactose; galactitol; D-Galacturonate; gamma-butyrobetaine; glycocholate; glucuronide-conjugate of 3-methoxy-acetaminophen; D-glucuronate; Galantamine; Galantamine Glucuronide; L-glutamate; Glycine; glycine betaine; Gemfibrozil; Gemfibrozil 1-O-Beta-Glucuronide; Gemfibrozil M1 (4-Ring Hydroxylated Metabolite); Gemfibrozil M2 (Benzyl Alcohol Metabolite); Gemfibrozil M3 (Benzoic Acid Metabolite); M3 Glucuronide; M2 Glucuronide; M1 Glucuronide; Guanosine; glucuronide-thiomethyl-acetaminophen conjugate; proton; Hydrogen; Water; Hg2+; Hesperetin; Hesperetin 3,7-Diglucuronide; Hesperetin 3-O-Glucuronide (Aglycone Of Hesperidin); Hesperetin 3-O-Sulfate; Hesperetin 3-O-Glucuronide 7-Sulfate; Hesperetin 7-O-Glucuronide (Aglycone Of Hesperidin); Hesperetin 7-O-Sulfate; Hesperetin 7-O-Glucuronide 3-Sulfate; ibuprofen-S; ibuprofen acyl glucuronide; Indomethacin; Indomethacin Glucuronide; Inosine; Indinavir; Indanyl Glucuronide M1; Isobutyrate, 2-Methylpropanoate; Isocaproate; Isosorbide 5-Mononitrate; Isosorbide 5-Mononitrate 2-Beta-D-Glucuronide; Isovalerate, 3-Methylbutanoate; potassium; Ketoprofen (2-(3-Benzoylphenyl)Propionic Acid); Ketoprofen Glucuronide; D-lactate; L-lactate; Lactulose; L-leucine; Losartan-E3174/ losartan-M6; Losartan; Losartan-N1-glucuronide; Losartan-M4 (glucuronide derivative); Losartan-N2-glucuronide / Losartan-M7; L-lysine; mannotriose (beta-1,4); Midazolam; Midazolam Glucuronide; Midazolam-Glucuronide; methanol; L-methionine; magnesium; Misonidazole; Misonidazole Glucuronide; Mn2+; Menaquinone 8; Morphine; Morphine 3-Glucuronide; Morphine 6-Glucuronide; Metronidazole; Metronidazole Beta-D-Glucuronide; Sodium; Nicotinate; Nitrosochloramphenicol; Ammonium; Nisoldipine (M5); Nisoldipine (M5) Glucuronide; Norverapamil; Norverapamil Glucuronide; Nitrazepam, Benzalin, Neozepam; O2; O-Desmethylepigalantamine; O-Desmethylepigalantamine Glucuronide.
Boundary reactions, extracellular space, both ways: O-Desmethylgalantamine; O-Desmethylgalantamine Glucuronide; Etravarine Monohydroxylated (M1, M2, M3); Etravarine Monohydroxylated Glucuronide (M7); P-Hydroxyphenobarbital; Phenobarbital O-Glucuronide; Lead; p-Cresol; p-hydroxyphenylpropionic acid; 3-(3-Hydroxyphenyl)Propionate Glucuronide; Phenacetin Glucuronide; hydrogenphosphate; Pimelate; Propionate; Diphosphate; L-proline; Probenecid; Probenecid Acyl Beta-D-Glucuronide; Prontosil; Prontosil Glucuronide; Propranolol; Propranolol Glucuronide; Paroxetine Mi; Paroxetine Mii; Paroxetine Mii Glucuronide; Paroxetine Mi Glucuronide; Putrescine; pitavastatin; pitavastatin-glucuronide; pravastatin; pravastatin glucuronide; Pyridoxamine; Pyridoxal; Pyridoxine; R406; Lactam N-Glucuronide Of R406; R529; Glucuronide R529; R788 (Fostamatinib); Regorafenib; regorafenib-N-ß-glucuronide; Repaglinide; Repaglinide Acyl-Beta-D-Glucuronide; D-ribose; L-Rhamnose; SKF 104557 (N-Despropyl Ropinirole); SKF 104557 Carbamyl Glucuronide; SKF 96990; SKF 96990 Glucuronide; Hydroxy Ropinirole; SKF 89124 Glucuronide; rosuvastatin; rosuvastatin-glucuronide; Sb-611855 (Intermediate Of M3); Sb_Y (Intermediate Of M4); SCH 488128; SCH 57871; SCH 57871 Glucuronide; Nw 1689 (N-Dealkylated Safinamide); Nw 1689 Acyl Glucuronide; Sulfathiazole; Sulfathiazole Glucuronide; simvastatin-acyl-glucuronide; 2-Sulfamoylacetylphenol; 2-Sulfamoylacetylphenol Glucuronide; simvastatin dihydroxy acid form; SN-38; SN38 glucuronide; sulfate; Spermidine; Sulfinpyrazone; Sulfinpyrazone Glucuronide; Sulfinpyrazone Sulfone; Sulfinpyrazone Sulfone Glucuronide; Sorivudine; Sitagliptin; Sitagliptin M3 (Ether Glucuronide Conjugate Of A Hydroxylated Derivative); Sitagliptin M4 (N-Carbomyl Glucuronide Conjugate); Stachyose; Succinate; N-(2-Methyl-3-Chlorophenyl)-Anthranilic Acid; Taurine; taurocholate; taurochenodeoxycholate; Troglitazone; Troglitazone Glucuronide; thiomethyl-sulphoxide-conjugate-acetaminophen; Thymidine; Tolfenamic Acid; Tolfenamic Acid 1A; Tolfenamic Acid 1B; Tolfenamic Acid 1X; Tolfenamic Acid 2; Tolfenamic Acid 2A; Tolfenamic Acid 3; Tolfenamic Acid 4; N-(2-Hydroxymethyl-3-Chlorophenyl)-Anthranilic Acid; N-(2-Hydroxymethyl-3-Chloro-4-Hydroxyphenyl)-Anthranilic Acid; N-(2-Formyl-3-Chlorophenyl) Anthranilic Acid; N-(2-Methyl-3- Chloro-4-Hydroxyphenyl)-Anthranilic Acid; Tolfenamic Acid M4A; N-(2-Methyl-3-Chloro-5-Hydroxyphenyl)-Anthranilic Acid; Tolfenamic Acid M5A; Tolfenamic Acid M5B; N-(2-Carboxy-3-Chlorophenyl)-Anthranilic Acid; N-(2-Methyl-3-Chloro-4-Metoxyphenyl)-Anthranilic Acid; Telmisartan; Telmisartan Glucuronide; thiomethyl-conjugate-acetaminophen; Tolcapone; Tolcapone N-Acetyl Amino Metabolite; Tolcapone N-Acetyl Amino Glucuronide; Tolcapone Amine Derivative; Tolcapone Amine Glucuronide; Tolcapone 3-Beta-D-Glucuronide; Tempol 1-O-Glucuronide And 4-O-Glucoside; Tempol 4-O-Glucoside; Tempol 4-O-Glucuronide; Tempol Hydroxylamine; thiomethyl-sulphoxide-acetaminophen-glucuronide; Uridine; L-valine; Xanthine; aldehydo-D-xylose; Zinc.

Genes: 469593.3.peg.1083, 469593.3.peg.1089, 469593.3.peg.1094, 469593.3.peg.1214, 469593.3.peg.1293, 469593.3.peg.1331, 469593.3.peg.4737, 469593.3.peg.1637, 469593.3.peg.4316, 469593.3.peg.4320, 469593.3.peg.4321, 469593.3.peg.1773, 469593.3.peg.1865, 469593.3.peg.2208, 469593.3.peg.2315, 469593.3.peg.2748, 469593.3.peg.516, 469593.3.peg.3329, 469593.3.peg.3424, 469593.3.peg.3954, 469593.3.peg.3606, 469593.3.peg.4836, 469593.3.peg.3907, 469593.3.peg.4631, 469593.3.peg.478, 469593.3.peg.559, 469593.3.peg.612, 469593.3.peg.675, 469593.3.peg.792, 469593.3.peg.1006, 469593.3.peg.1064, 469593.3.peg.1065, 469593.3.peg.1102, 469593.3.peg.1253, 469593.3.peg.1510, 469593.3.peg.158, 469593.3.peg.1621, 469593.3.peg.164, 469593.3.peg.165, 469593.3.peg.166, 469593.3.peg.170, 469593.3.peg.171, 469593.3.peg.173, 469593.3.peg.174, 469593.3.peg.175, 469593.3.peg.176, 469593.3.peg.177, 469593.3.peg.179, 469593.3.peg.180, 469593.3.peg.181, 469593.3.peg.182, 469593.3.peg.183, 469593.3.peg.184, 469593.3.peg.185, 469593.3.peg.186, 469593.3.peg.187, 469593.3.peg.188, 469593.3.peg.1888, 469593.3.peg.189, 469593.3.peg.1891, 469593.3.peg.1892, 469593.3.peg.190, 469593.3.peg.191, 469593.3.peg.192, 469593.3.peg.193, 469593.3.peg.194, 469593.3.peg.197, 469593.3.peg.198, 469593.3.peg.199, 469593.3.peg.201, 469593.3.peg.2585, 469593.3.peg.2662, 469593.3.peg.2698, 469593.3.peg.2875, 469593.3.peg.3156, 469593.3.peg.3315, 469593.3.peg.3316, 469593.3.peg.3317, 469593.3.peg.3417, 469593.3.peg.3467, 469593.3.peg.3470, 469593.3.peg.3723, 469593.3.peg.3826, 469593.3.peg.3976, 469593.3.peg.4028, 469593.3.peg.409, 469593.3.peg.4654, 469593.3.peg.4659, 469593.3.peg.4660, 469593.3.peg.4661, 469593.3.peg.4700, 469593.3.peg.4794, 469593.3.peg.49, 469593.3.peg.512, 469593.3.peg.611, 469593.3.peg.83, 469593.3.peg.836, 469593.3.peg.881, 469593.3.peg.963, 469593.3.peg.97, 469593.3.peg.1001, 469593.3.peg.1090, 469593.3.peg.167, 469593.3.peg.168, 469593.3.peg.200, 469593.3.peg.4012, 469593.3.peg.4686, 469593.3.peg.653, 469593.3.peg.839

Subsystem: Exchange/demand reaction